One subsystem of Roseibacterium-elongatum (paromita98/RECONSTRUCTION-OF-GENOME-SCALE-METABOLIC-MODEL), a genome-scale metabolic model of Roseicyclus elongatus: 6 reactions and 3 genes.

1. ATP:shikimate 3-phosphotransferase, EC 2.7.1.71
   ATP + Shikimate => H+ + ADP + 3-phosphoshikimate  (cytosol)

2. Phosphoenolpyruvate:3-phosphoshikimate 5-O-(1-carboxyvinyl)-transferase, EC 2.5.1.19
   Phosphoenolpyruvate + 3-phosphoshikimate <=> Phosphate + 5-O--1-Carboxyvinyl-3-phosphoshikimate  (cytosol)
   Genes: NZ_CP004372_1_1604483_1605772

3. 5-O-(1-Carboxyvinyl)-3-phosphoshikimate phosphate-lyase (chorismate-forming), EC 4.2.3.5, 4.6.1.4
   5-O--1-Carboxyvinyl-3-phosphoshikimate => Phosphate + Chorismate  (cytosol)
   Genes: NZ_CP004372_1_873336_874412

4. Shikimate:NADP+ 3-oxidoreductase, EC 1.1.1.25
   NADP + Shikimate <=> H+ + NADPH + 3-Dehydroshikimate  (cytosol)
   Genes: NZ_CP004372_1_1052239_1053069

5. Shikimate:NADP+ 5-oxidoreductase, EC 1.1.1.25
   NADP + Shikimate <=> H+ + NADPH + 5-Dehydroshikimate  (cytosol)
   Genes: NZ_CP004372_1_1052239_1053069

6. 3-Dehydroquinate hydro-lyase, EC 4.2.1.10
   5-Dehydroquinate => H2O + 3-Dehydroshikimate  (cytosol)

Subsystem: chorismate biosynthesis from 3-dehydroquinate